filtered-Reactions.tbl (DriesClose/Validation-PaRMMoSaHN): L-tryptophan degradation V (side chain pathway)
Organism: an organism or community that the file does not name
17 reactions and 5 genes.

1. Ethanol:NAD+ oxidoreductase (rxn00543_c0), EC 1.1.1.1
   NAD + Ethanol <-> H+ + NADH + Acetaldehyde  (cytosol)
   Genes: EABAIN_11850
   KEGG R00754; MetaNetX MNXR95725

2. Glycerol:NAD+ oxidoreductase (rxn00763_c0), EC 1.1.1.1
   NAD + Glycerol <-> H+ + NADH + D-Glyceraldehyde  (cytosol)
   Genes: EABAIN_01540 or EABAIN_01890 or EABAIN_06590 or EABAIN_10490 or EABAIN_11850
   KEGG R01036; MetaNetX MNXR95709

3. Retinol:NAD+ oxidoreductase (rxn01530_c0), EC 1.1.1.1
   NAD + Retinol <-> H+ + NADH + Retinal  (cytosol)
   Genes: EABAIN_11850
   KEGG R02124; MetaNetX MNXR103439

4. Propane-1,3-diol:NAD+ 1-oxidoreductase (rxn01710_c0), EC 1.1.1.1
   H+ + NADH + Propanal <-> NAD + Optal  (cytosol)
   Genes: EABAIN_11850
   KEGG R02377; MetaNetX MNXR95727

5. Phenylethylalcohol:NAD+ oxidoreductase (rxn01902_c0), EC 1.1.1.1
   NAD + 2-phenylethanol <-> H+ + NADH + alpha-Tolualdehyde  (cytosol)
   Genes: EABAIN_11850
   KEGG R02611; MetaNetX MNXR95722

6. 4-Hydroxyphenylethanol:NAD+ oxidoreductase (rxn02996_c0), EC 1.1.1.1
   NAD + Tyrosol <-> H+ + NADH + 4-Hydroxyphenylacetaldehyde  (cytosol)
   Genes: EABAIN_11850
   KEGG R04304; MetaNetX MNXR108795

7. rxn03282 (rxn03282_c0), EC 1.1.1.1
   NAD + 5beta-Cholestane-3alpha,7alpha,26-triol <-> H+ + NADH + 3alpha,7alpha-Dihydroxy-5beta-cholestan-26-al  (cytosol)
   Genes: EABAIN_11850
   KEGG R04805; MetaNetX MNXR109129

8. 3,4-Dihydroxyphenylethyleneglycol:NAD+ oxidoreductase (rxn03333_c0), EC 1.1.1.1
   NAD + 3,4-Dihydroxyphenylethyleneglycol <-> H+ + NADH + 3,4-Dihydroxymandelaldehyde  (cytosol)
   Genes: EABAIN_11850
   KEGG R04880; MetaNetX MNXR94833

9. 3-Methylbutanol:NAD(P) oxidoreductase (rxn03955_c0), EC 1.1.1.1
   NAD + Isoamyl alcohol <-> H+ + NADH + 3-Methylbutanal  (cytosol)
   Genes: EABAIN_11850
   MetaNetX MNXR95720

10. 1-hydroxymethylnaphthalene:NAD+ oxidoreductase (rxn04726_c0), EC 1.1.1.1
   NAD + 1-Naphthalenemethanol <-> H+ + NADH + 1-Naphthaldehyde  (cytosol)
   Genes: EABAIN_11850
   KEGG R06917; MetaNetX MNXR110642

11. (2-naphthyl)methanol:NAD+ oxidoreductase (rxn04736_c0), EC 1.1.1.1
   NAD + (2-Naphthyl)methanol <-> H+ + NADH + 2-Naphthaldehyde  (cytosol)
   Genes: EABAIN_11850
   KEGG R06927; MetaNetX MNXR110652

12. Trichloroethanol:NAD+ oxidoreductase (rxn04908_c0), EC 1.1.1.1
   H+ + NADH + Chloral hydrate -> H2O + NAD + Trichloroethanol  (cytosol)
   Genes: EABAIN_11850
   KEGG R07105; MetaNetX MNXR110813

13. alcophosphamide:NAD+ oxidoreductase (rxn11809_c0), EC 1.1.1.1
   H+ + NADH + Aldophosphamide <-> NAD + Alcophosphamide  (cytosol)
   Genes: EABAIN_11850
   KEGG R08281; MetaNetX MNXR111836

14. 2-phenyl-1,3-propanediol monocarbamate:NAD+ oxidoreductase (rxn11834_c0), EC 1.1.1.1
   NAD + 2-Phenyl-1,3-propanediol monocarbamate <-> H+ + NADH + 3-Carbamoyl-2-phenylpropionaldehyde  (cytosol)
   Genes: EABAIN_11850
   KEGG R08306; MetaNetX MNXR111858

15. 4-hydroxy-5-phenyltetrahydro-1,3-oxazin-2-one:NAD+ oxidoreductase (rxn11838_c0), EC 1.1.1.1
   NAD + 4-Hydroxy-5-phenyltetrahydro-1,3-oxazin-2-one <-> H+ + NADH + 5-Phenyl-1,3-oxazinane-2,4-dione  (cytosol)
   Genes: EABAIN_11850
   KEGG R08310; MetaNetX MNXR111862

16. trans-3-Chloro-2-propene-1-ol:NAD+ oxidoreductase (rxn14054_c0), EC 1.1.1.1
   NAD + trans-3-Chloro-2-propene-1-ol <-> H+ + NADH + 3-Chloroallyl aldehyde  (cytosol)
   Genes: EABAIN_11850
   KEGG R05233; MetaNetX MNXR109409

17. cis-3-Chloro-2-propene-1-ol:NAD+ oxidoreductase (rxn14089_c0), EC 1.1.1.1
   NAD + cis-3-Chloro-2-propene-1-ol <-> H+ + NADH + cis-3-Chloroallyl aldehyde  (cytosol)
   Genes: EABAIN_11850
   KEGG R05234; MetaNetX MNXR109410

Genes: EABAIN_11850, EABAIN_01540, EABAIN_01890, EABAIN_06590, EABAIN_10490